Reactions with no subsystem in Bacillus anthracis str. Ames (part 10 of 22)
Subsystem of Bacillus anthracis str. Ames SEED model (ModelSEED/ProjectNotebooks), a genome-scale metabolic model of Bacillus anthracis str. Ames. It holds 712 reactions and 584 genes.

(continued) peg.108 and peg.109 and peg.1093 and peg.11 and peg.110 and peg.111 and peg.112 and peg.113 and peg.114 and peg.115 and peg.116 and peg.117 and peg.118 and peg.119 and peg.120 and peg.121 and peg.122 and peg.123 and peg.124 and peg.125 and peg.130 and peg.131 and peg.132 and peg.134 and peg.138 and peg.139 and peg.2006 and peg.295 and peg.296 and peg.297 and peg.33 and peg.3617 and peg.3628 and peg.3636 and peg.3648 and peg.3652 and peg.3666 and peg.3674 and peg.3702 and peg.3730 and peg.4185 and peg.4198 and peg.4263 and peg.4316 and peg.4318 and peg.4331 and peg.4433 and peg.4434 and peg.4435 and peg.4448 and peg.4449 and peg.4451 and peg.4534 and peg.4537 and peg.4613 and peg.5159 and peg.5191 and peg.5292 and peg.5295 and peg.5297 and peg.5311 and peg.59 and peg.73 and peg.83 and peg.85 and peg.90 and peg.94 and peg.95 and peg.96) or (peg.101 and peg.102 and peg.105 and peg.106 and peg.107 and peg.108 and peg.109 and peg.1093 and peg.11 and peg.110 and peg.111 and peg.112 and peg.113 and peg.114 and peg.115 and peg.116 and peg.117 and peg.118 and peg.119 and peg.120 and peg.121 and peg.122 and peg.123 and peg.124 and peg.125 and peg.130 and peg.131 and peg.132 and peg.134 and peg.138 and peg.139 and peg.2006 and peg.295 and peg.296 and peg.297 and peg.33 and peg.3617 and peg.3628 and peg.3636 and peg.3648 and peg.3652 and peg.3666 and peg.3674 and peg.3702 and peg.3730 and peg.4185 and peg.4198 and peg.4263 and peg.4316 and peg.4318 and peg.4331 and peg.4433 and peg.4434 and peg.4435 and peg.4448 and peg.4449 and peg.4451 and peg.4534 and peg.4613 and peg.4918 and peg.5159 and peg.5191 and peg.5292 and peg.5295 and peg.5297 and peg.5311 and peg.59 and peg.73 and peg.83 and peg.85 and peg.90 and peg.94 and peg.95 and peg.96) or (peg.101 and peg.102 and peg.105 and peg.106 and peg.107 and peg.108 and peg.109 and peg.1093 and peg.11 and peg.110 and peg.111 and peg.112 and peg.113 and peg.114 and peg.115 and peg.116 and peg.117 and peg.118 and peg.119 and peg.120 and peg.121 and peg.122 and peg.123 and peg.124 and peg.125 and peg.130 and peg.131 and peg.132 and peg.134 and peg.138 and peg.139 and peg.2006 and peg.295 and peg.296 and peg.297 and peg.33 and peg.3617 and peg.3636 and peg.3648 and peg.3652 and peg.3666 and peg.3674 and peg.368 and peg.3702 and peg.3730 and peg.4143 and peg.4185 and peg.4198 and peg.4263 and peg.4316 and peg.4318 and peg.4331 and peg.4433 and peg.4434 and peg.4435 and peg.4448 and peg.4449 and peg.4451 and peg.4534 and peg.4537 and peg.4613 and peg.5159 and peg.5191 and peg.5292 and peg.5295 and peg.5297 and peg.5311 and peg.59 and peg.73 and peg.83 and peg.85 and peg.94 and peg.95 and peg.96) or (peg.101 and peg.102 and peg.105 and peg.106 and peg.107 and peg.108 and peg.109 and peg.1093 and peg.11 and peg.110 and peg.111 and peg.112 and peg.113 and peg.114 and peg.115 and peg.116 and peg.117 and peg.118 and peg.119 and peg.120 and peg.121 and peg.122 and peg.123 and peg.124 and peg.125 and peg.130 and peg.131 and peg.132 and peg.134 and peg.138 and peg.139 and peg.2006 and peg.295 and peg.296 and peg.297 and peg.33 and peg.3617 and peg.3636 and peg.3648 and peg.3652 and peg.3666 and peg.3674 and peg.368 and peg.3702 and peg.3730 and peg.4143 and peg.4185 and peg.4198 and peg.4263 and peg.4316 and peg.4318 and peg.4331 and peg.4433 and peg.4434 and peg.4435 and peg.4448 and peg.4449 and peg.4451 and peg.4534 and peg.4613 and peg.4918 and peg.5159 and peg.5191 and peg.5292 and peg.5295 and peg.5297 and peg.5311 and peg.59 and peg.73 and peg.83 and peg.85 and peg.94 and peg.95 and peg.96) or (peg.101 and peg.102 and peg.105 and peg.106 and peg.107 and peg.108 and peg.109 and peg.1093 and peg.11 and peg.110 and peg.111 and peg.112 and peg.113 and peg.114 and peg.115 and peg.116 and peg.117 and peg.118 and peg.119 and peg.120 and peg.121 and peg.122 and peg.123 and peg.124 and peg.125 and peg.130 and peg.131 and peg.132 and peg.134 and peg.138 and peg.139 and peg.2006 and peg.295 and peg.296 and peg.297 and peg.33 and peg.3617 and peg.3636 and peg.3648 and peg.3652 and peg.3666 and peg.3674 and peg.368 and peg.3702 and peg.3730 and peg.4185 and peg.4198 and peg.4220 and peg.4263 and peg.4316 and peg.4318 and peg.4331 and peg.4433 and peg.4434 and peg.4435 and peg.4448 and peg.4449 and peg.4451 and peg.4534 and peg.4537 and peg.4613 and peg.5159 and peg.5191 and peg.5292 and peg.5295 and peg.5297 and peg.5311 and peg.59 and peg.73 and peg.83 and peg.85 and peg.94 and peg.95 and peg.96) or (peg.101 and peg.102 and peg.105 and peg.106 and peg.107 and peg.108 and peg.109 and peg.1093 and peg.11 and peg.110 and peg.111 and peg.112 and peg.113 and peg.114 and peg.115 and peg.116 and peg.117 and peg.118 and peg.119 and peg.120 and peg.121 and peg.122 and peg.123 and peg.124 and peg.125 and peg.130 and peg.131 and peg.132 and peg.134 and peg.138 and peg.139 and peg.2006 and peg.295 and peg.296 and peg.297 and peg.33 and peg.3617 and peg.3636 and peg.3648 and peg.3652 and peg.3666 and peg.3674 and peg.368 and peg.3702 and peg.3730 and peg.4185 and peg.4198 and peg.4220 and peg.4263 and peg.4316 and peg.4318 and peg.4331 and peg.4433 and peg.4434 and peg.4435 and peg.4448 and peg.4449 and peg.4451 and peg.4534 and peg.4613 and peg.4918 and peg.5159 and peg.5191 and peg.5292 and peg.5295 and peg.5297 and peg.5311 and peg.59 and peg.73 and peg.83 and peg.85 and peg.94 and peg.95 and peg.96) or (peg.101 and peg.102 and peg.105 and peg.106 and peg.107 and peg.108 and peg.109 and peg.1093 and peg.11 and peg.110 and peg.111 and peg.112 and peg.113 and peg.114 and peg.115 and peg.116 and peg.117 and peg.118 and peg.119 and peg.120 and peg.121 and peg.122 and peg.123 and peg.124 and peg.125 and peg.130 and peg.131 and peg.132 and peg.134 and peg.138 and peg.139 and peg.2006 and peg.295 and peg.296 and peg.297 and peg.33 and peg.3617 and peg.3636 and peg.3648 and peg.3652 and peg.3666 and peg.3674 and peg.368 and peg.3702 and peg.3730 and peg.4185 and peg.4198 and peg.4263 and peg.4316 and peg.4318 and peg.4331 and peg.4433 and peg.4434 and peg.4435 and peg.4448 and peg.4449 and peg.4451 and peg.4534 and peg.4537 and peg.4613 and peg.5159 and peg.5191 and peg.5292 and peg.5295 and peg.5297 and peg.5311 and peg.59 and peg.73 and peg.83 and peg.85 and peg.90 and peg.94 and peg.95 and peg.96) or (peg.101 and peg.102 and peg.105 and peg.106 and peg.107 and peg.108 and peg.109 and peg.1093 and peg.11 and peg.110 and peg.111 and peg.112 and peg.113 and peg.114 and peg.115 and peg.116 and peg.117 and peg.118 and peg.119 and peg.120 and peg.121 and peg.122 and peg.123 and peg.124 and peg.125 and peg.130 and peg.131 and peg.132 and peg.134 and peg.138 and peg.139 and peg.2006 and peg.295 and peg.296 and peg.297 and peg.33 and peg.3617 and peg.3636 and peg.3648 and peg.3652 and peg.3666 and peg.3674 and peg.368 and peg.3702 and peg.3730 and peg.4185 and peg.4198 and peg.4263 and peg.4316 and peg.4318 and peg.4331 and peg.4433 and peg.4434 and peg.4435 and peg.4448 and peg.4449 and peg.4451 and peg.4534 and peg.4613 and peg.4918 and peg.5159 and peg.5191 and peg.5292 and peg.5295 and peg.5297 and peg.5311 and peg.59 and peg.73 and peg.83 and peg.85 and peg.90 and peg.94 and peg.95 and peg.96) or (peg.101 and peg.102 and peg.105 and peg.106 and peg.107 and peg.108 and peg.109 and peg.1093 and peg.11 and peg.110 and peg.111 and peg.112 and peg.113 and peg.114 and peg.115 and peg.116 and peg.117 and peg.118 and peg.119 and peg.120 and peg.121 and peg.122 and peg.123 and peg.124 and peg.125 and peg.130 and peg.131 and peg.132 and peg.134 and peg.138 and peg.139 and peg.2195 and peg.295 and peg.296 and peg.297 and peg.3090 and peg.33 and peg.3617 and peg.3628 and peg.3636 and peg.3648 and peg.3652 and peg.3666 and peg.3674 and peg.3702 and peg.3730 and peg.4143 and peg.4185 and peg.4198 and peg.4263 and peg.4316 and peg.4318 and peg.4331 and peg.4433 and peg.4434 and peg.4435 and peg.4534 and peg.4537 and peg.4613 and peg.5159 and peg.5191 and peg.5292 and peg.5295 and peg.5297 and peg.5311 and peg.59 and peg.73 and peg.83 and peg.85 and peg.94 and peg.95 and peg.96) or (peg.101 and peg.102 and peg.105 and peg.106 and peg.107 and peg.108 and peg.109 and peg.1093 and peg.11 and peg.110 and peg.111 and peg.112 and peg.113 and peg.114 and peg.115 and peg.116 and peg.117 and peg.118 and peg.119 and peg.120 and peg.121 and peg.122 and peg.123 and peg.124 and peg.125 and peg.130 and peg.131 and peg.132 and peg.134 and peg.138 and peg.139 and peg.2195 and peg.295 and peg.296 and peg.297 and peg.3090 and peg.33 and peg.3617 and peg.3628 and peg.3636 and peg.3648 and peg.3652 and peg.3666 and peg.3674 and peg.3702 and peg.3730 and peg.4143 and peg.4185 and peg.4198 and peg.4263 and peg.4316 and peg.4318 and peg.4331 and peg.4433 and peg.4434 and peg.4435 and peg.4534 and peg.4613 and peg.4918 and peg.5159 and peg.5191 and peg.5292 and peg.5295 and peg.5297 and peg.5311 and peg.59 and peg.73 and peg.83 and peg.85 and peg.94 and peg.95 and peg.96) or (peg.101 and peg.102 and peg.105 and peg.106 and peg.107 and peg.108 and peg.109 and peg.1093 and peg.11 and peg.110 and peg.111 and peg.112 and peg.113 and peg.114 and peg.115 and peg.116 and peg.117 and peg.118 and peg.119 and peg.120 and peg.121 and peg.122 and peg.123 and peg.124 and peg.125 and peg.130 and peg.131 and peg.132 and peg.134 and peg.138 and peg.139 and peg.2195 and peg.295 and peg.296 and peg.297 and peg.3090 and peg.33 and peg.3617 and peg.3628 and peg.3636 and peg.3648 and peg.3652 and peg.3666 and peg.3674 and peg.3702 and peg.3730 and peg.4185 and peg.4198 and peg.4220 and peg.4263 and peg.4316 and peg.4318 and peg.4331 and peg.4433 and peg.4434 and peg.4435 and peg.4534 and peg.4537 and peg.4613 and peg.5159 and peg.5191 and peg.5292 and peg.5295 and peg.5297 and peg.5311 and peg.59 and peg.73 and peg.83 and peg.85 and peg.94 and peg.95 and peg.96) or (peg.101 and peg.102 and peg.105 and peg.106 and peg.107 and peg.108 and peg.109 and peg.1093 and peg.11 and peg.110 and peg.111 and peg.112 and peg.113 and peg.114 and peg.115 and peg.116 and peg.117 and peg.118 and peg.119 and peg.120 and peg.121 and peg.122 and peg.123 and peg.124 and peg.125 and peg.130 and peg.131 and peg.132 and peg.134 and peg.138 and peg.139 and peg.2195 and peg.295 and peg.296 and peg.297 and peg.3090 and peg.33 and peg.3617 and peg.3628 and peg.3636 and peg.3648 and peg.3652 and peg.3666 and peg.3674 and peg.3702 and peg.3730 and peg.4185 and peg.4198 and peg.4220 and peg.4263 and peg.4316 and peg.4318 and peg.4331 and peg.4433 and peg.4434 and peg.4435 and peg.4534 and peg.4613 and peg.4918 and peg.5159 and peg.5191 and peg.5292 and peg.5295 and peg.5297 and peg.5311 and peg.59 and peg.73 and peg.83 and peg.85 and peg.94 and peg.95 and peg.96) or (peg.101 and peg.102 and peg.105 and peg.106 and peg.107 and peg.108 and peg.109 and peg.1093 and peg.11 and peg.110 and peg.111 and peg.112 and peg.113 and peg.114 and peg.115 and peg.116 and peg.117 and peg.118 and peg.119 and peg.120 and peg.121 and peg.122 and peg.123 and peg.124 and peg.125 and peg.130 and peg.131 and peg.132 and peg.134 and peg.138 and peg.139 and peg.2195 and peg.295 and peg.296 and peg.297 and peg.3090 and peg.33 and peg.3617 and peg.3628 and peg.3636 and peg.3648 and peg.3652 and peg.3666 and peg.3674 and peg.3702 and peg.3730 and peg.4185 and peg.4198 and peg.4263 and peg.4316 and peg.4318 and peg.4331 and peg.4433 and peg.4434 and peg.4435 and peg.4534 and peg.4537 and peg.4613 and peg.5159 and peg.5191 and peg.5292 and peg.5295 and peg.5297 and peg.5311 and peg.59 and peg.73 and peg.83 and peg.85 and peg.90 and peg.94 and peg.95 and peg.96) or (peg.101 and peg.102 and peg.105 and peg.106 and peg.107 and peg.108 and peg.109 and peg.1093 and peg.11 and peg.110 and peg.111 and peg.112 and peg.113 and peg.114 and peg.115 and peg.116 and peg.117 and peg.118 and peg.119 and peg.120 and peg.121 and peg.122 and peg.123 and peg.124 and peg.125 and peg.130 and peg.131 and peg.132 and peg.134 and peg.138 and peg.139 and peg.2195 and peg.295 and peg.296 and peg.297 and peg.3090 and peg.33 and peg.3617 and peg.3628 and peg.3636 and peg.3648 and peg.3652 and peg.3666 and peg.3674 and peg.3702 and peg.3730 and peg.4185 and peg.4198 and peg.4263 and peg.4316 and peg.4318 and peg.4331 and peg.4433 and peg.4434 and peg.4435 and peg.4534 and peg.4613 and peg.4918 and peg.5159 and peg.5191 and peg.5292 and peg.5295 and peg.5297 and peg.5311 and peg.59 and peg.73 and peg.83 and peg.85 and peg.90 and peg.94 and peg.95 and peg.96) or (peg.101 and peg.102 and peg.105 and peg.106 and peg.107 and peg.108 and peg.109 and peg.1093 and peg.11 and peg.110 and peg.111 and peg.112 and peg.113 and peg.114 and peg.115 and peg.116 and peg.117 and peg.118 and peg.119 and peg.120 and peg.121 and peg.122 and peg.123 and peg.124 and peg.125 and peg.130 and peg.131 and peg.132 and peg.134 and peg.138 and peg.139 and peg.2195 and peg.295 and peg.296 and peg.297 and peg.3090 and peg.33 and peg.3617 and peg.3636 and peg.3648 and peg.3652 and peg.3666 and peg.3674 and peg.368 and peg.3702 and peg.3730 and peg.4143 and peg.4185 and peg.4198 and peg.4263 and peg.4316 and peg.4318 and peg.4331 and peg.4433 and peg.4434 and peg.4435 and peg.4534 and peg.4537 and peg.4613 and peg.5159 and peg.5191 and peg.5292 and peg.5295 and peg.5297 and peg.5311 and peg.59 and peg.73 and peg.83 and peg.85 and peg.94 and peg.95 and peg.96) or (peg.101 and peg.102 and peg.105 and peg.106 and peg.107 and peg.108 and peg.109 and peg.1093 and peg.11 and peg.110 and peg.111 and peg.112 and peg.113 and peg.114 and peg.115 and peg.116 and peg.117 and peg.118 and peg.119 and peg.120 and peg.121 and peg.122 and peg.123 and peg.124 and peg.125 and peg.130 and peg.131 and peg.132 and peg.134 and peg.138 and peg.139 and peg.2195 and peg.295 and peg.296 and peg.297 and peg.3090 and peg.33 and peg.3617 and peg.3636 and peg.3648 and peg.3652 and peg.3666 and peg.3674 and peg.368 and peg.3702 and peg.3730 and peg.4143 and peg.4185 and peg.4198 and peg.4263 and peg.4316 and peg.4318 and peg.4331 and peg.4433 and peg.4434 and peg.4435 and peg.4534 and peg.4613 and peg.4918 and peg.5159 and peg.5191 and peg.5292 and peg.5295 and peg.5297 and peg.5311 and peg.59 and peg.73 and peg.83 and peg.85 and peg.94 and peg.95 and peg.96) or (peg.101 and peg.102 and peg.105 and peg.106 and peg.107 and peg.108 and peg.109 and peg.1093 and peg.11 and peg.110 and peg.111 and peg.112 and peg.113 and peg.114 and peg.115 and peg.116 and peg.117 and peg.118 and peg.119 and peg.120 and peg.121 and peg.122 and peg.123 and peg.124 and peg.125 and peg.130 and peg.131 and peg.132 and peg.134 and peg.138 and peg.139 and peg.2195 and peg.295 and peg.296 and peg.297 and peg.3090 and peg.33 and peg.3617 and peg.3636 and peg.3648 and peg.3652 and peg.3666 and peg.3674 and peg.368 and peg.3702 and peg.3730 and peg.4185 and peg.4198 and peg.4220 and peg.4263 and peg.4316 and peg.4318 and peg.4331 and peg.4433 and peg.4434 and peg.4435 and peg.4534 and peg.4537 and peg.4613 and peg.5159 and peg.5191 and peg.5292 and peg.5295 and peg.5297 and peg.5311 and peg.59 and peg.73 and peg.83 and peg.85 and peg.94 and peg.95 and peg.96) or (peg.101 and peg.102 and peg.105 and peg.106 and peg.107 and peg.108 and peg.109 and peg.1093 and peg.11 and peg.110 and peg.111 and peg.112 and peg.113 and peg.114 and peg.115 and peg.116 and peg.117 and peg.118 and peg.119 and peg.120 and peg.121 and peg.122 and peg.123 and peg.124 and peg.125 and peg.130 and peg.131 and peg.132 and peg.134 and peg.138 and peg.139 and peg.2195 and peg.295 and peg.296 and peg.297 and peg.3090 and peg.33 and peg.3617 and peg.3636 and peg.3648 and peg.3652 and peg.3666 and peg.3674 and peg.368 and peg.3702 and peg.3730 and peg.4185 and peg.4198 and peg.4220 and peg.4263 and peg.4316 and peg.4318 and peg.4331 and peg.4433 and peg.4434 and peg.4435 and peg.4534 and peg.4613 and peg.4918 and peg.5159 and peg.5191 and peg.5292 and peg.5295 and peg.5297 and peg.5311 and peg.59 and peg.73 and peg.83 and peg.85 and peg.94 and peg.95 and peg.96) or (peg.101 and peg.102 and peg.105 and peg.106 and peg.107 and peg.108 and peg.109 and peg.1093 and peg.11 and peg.110 and peg.111 and peg.112 and peg.113 and peg.114 and peg.115 and peg.116 and peg.117 and peg.118 and peg.119 and peg.120 and peg.121 and peg.122 and peg.123 and peg.124 and peg.125 and peg.130 and peg.131 and peg.132 and peg.134 and peg.138 and peg.139 and peg.2195 and peg.295 and peg.296 and peg.297 and peg.3090 and peg.33 and peg.3617 and peg.3636 and peg.3648 and peg.3652 and peg.3666 and peg.3674 and peg.368 and peg.3702 and peg.3730 and peg.4185 and peg.4198 and peg.4263 and peg.4316 and peg.4318 and peg.4331 and peg.4433 and peg.4434 and peg.4435 and peg.4534 and peg.4537 and peg.4613 and peg.5159 and peg.5191 and peg.5292 and peg.5295 and peg.5297 and peg.5311 and peg.59 and peg.73 and peg.83 and peg.85 and peg.90 and peg.94 and peg.95 and peg.96) or (peg.101 and peg.102 and peg.105 and peg.106 and peg.107 and peg.108 and peg.109 and peg.1093 and peg.11 and peg.110 and peg.111 and peg.112 and peg.113 and peg.114 and peg.115 and peg.116 and peg.117 and peg.118 and peg.119 and peg.120 and peg.121 and peg.122 and peg.123 and peg.124 and peg.125 and peg.130 and peg.131 and peg.132 and peg.134 and peg.138 and peg.139 and peg.2195 and peg.295 and peg.296 and peg.297 and peg.3090 and peg.33 and peg.3617 and peg.3636 and peg.3648 and peg.3652 and peg.3666 and peg.3674 and peg.368 and peg.3702 and peg.3730 and peg.4185 and peg.4198 and peg.4263 and peg.4316 and peg.4318 and peg.4331 and peg.4433 and peg.4434 and peg.4435 and peg.4534 and peg.4613 and peg.4918 and peg.5159 and peg.5191 and peg.5292 and peg.5295 and peg.5297 and peg.5311 and peg.59 and peg.73 and peg.83 and peg.85 and peg.90 and peg.94 and peg.95 and peg.96) or (peg.101 and peg.102 and peg.105 and peg.106 and peg.107 and peg.108 and peg.109 and peg.1093 and peg.11 and peg.110 and peg.111 and peg.112 and peg.113 and peg.114 and peg.115 and peg.116 and peg.117 and peg.118 and peg.119 and peg.120 and peg.121 and peg.122 and peg.123 and peg.124 and peg.125 and peg.130 and peg.131 and peg.132 and peg.134 and peg.138 and peg.139 and peg.2195 and peg.295 and peg.296 and peg.297 and peg.33 and peg.3617 and peg.3628 and peg.3636 and peg.3648 and peg.3652 and peg.3666 and peg.3674 and peg.3702 and peg.3730 and peg.4143 and peg.4185 and peg.4198 and peg.4263 and peg.4277 and peg.4278 and peg.4316 and peg.4318 and peg.4331 and peg.4433 and peg.4434 and peg.4435 and peg.4534 and peg.4537 and peg.4613 and peg.5159 and peg.5191 and peg.5292 and peg.5295 and peg.5297 and peg.5311 and peg.59 and peg.73 and peg.83 and peg.85 and peg.94 and peg.95 and peg.96) or (peg.101 and peg.102 and peg.105 and peg.106 and peg.107 and peg.108 and peg.109 and peg.1093 and peg.11 and peg.110 and peg.111 and peg.112 and peg.113 and peg.114 and peg.115 and peg.116 and peg.117 and peg.118 and peg.119 and peg.120 and peg.121 and peg.122 and peg.123 and peg.124 and peg.125 and peg.130 and peg.131 and peg.132 and peg.134 and peg.138 and peg.139 and peg.2195 and peg.295 and peg.296 and peg.297 and peg.33 and peg.3617 and peg.3628 and peg.3636 and peg.3648 and peg.3652 and peg.3666 and peg.3674 and peg.3702 and peg.3730 and peg.4143 and peg.4185 and peg.4198 and peg.4263 and peg.4277 and peg.4278 and peg.4316 and peg.4318 and peg.4331 and peg.4433 and peg.4434 and peg.4435 and peg.4534 and peg.4613 and peg.4918 and peg.5159 and peg.5191 and peg.5292 and peg.5295 and peg.5297 and peg.5311 and peg.59 and peg.73 and peg.83 and peg.85 and peg.94 and peg.95 and peg.96) or (peg.101 and peg.102 and peg.105 and peg.106 and peg.107 and peg.108 and peg.109 and peg.1093 and peg.11 and peg.110 and peg.111 and peg.112 and peg.113 and peg.114 and peg.115 and peg.116 and peg.117 and peg.118 and peg.119 and peg.120 and peg.121 and peg.122 and peg.123 and peg.124 and peg.125 and peg.130 and peg.131 and peg.132 and peg.134 and peg.138 and peg.139 and peg.2195 and peg.295 and peg.296 and peg.297 and peg.33 and peg.3617 and peg.3628 and peg.3636 and peg.3648 and peg.3652 and peg.3666 and peg.3674 and peg.3702 and peg.3730 and peg.4185 and peg.4198 and peg.4220 and peg.4263 and peg.4277 and peg.4278 and peg.4316 and peg.4318 and peg.4331 and peg.4433 and peg.4434 and peg.4435 and peg.4534 and peg.4537 and peg.4613 and peg.5159 and peg.5191 and peg.5292 and peg.5295 and peg.5297 and peg.5311 and peg.59 and peg.73 and peg.83 and peg.85 and peg.94 and peg.95 and peg.96) or (peg.101 and peg.102 and peg.105 and peg.106 and peg.107 and peg.108 and peg.109 and peg.1093 and peg.11 and peg.110 and peg.111 and peg.112 and peg.113 and peg.114 and peg.115 and peg.116 and peg.117 and peg.118 and peg.119 and peg.120 and peg.121 and peg.122 and peg.123 and peg.124 and peg.125 and peg.130 and peg.131 and peg.132 and peg.134 and peg.138 and peg.139 and peg.2195 and peg.295 and peg.296 and peg.297 and peg.33 and peg.3617 and peg.3628 and peg.3636 and peg.3648 and peg.3652 and peg.3666 and peg.3674 and peg.3702 and peg.3730 and peg.4185 and peg.4198 and peg.4220 and peg.4263 and peg.4277 and peg.4278 and peg.4316 and peg.4318 and peg.4331 and peg.4433 and peg.4434 and peg.4435 and peg.4534 and peg.4613 and peg.4918 and peg.5159 and peg.5191 and peg.5292 and peg.5295 and peg.5297 and peg.5311 and peg.59 and peg.73 and peg.83 and peg.85 and peg.94 and peg.95 and peg.96) or (peg.101 and peg.102 and peg.105 and peg.106 and peg.107 and peg.108 and peg.109 and peg.1093 and peg.11 and peg.110 and peg.111 and peg.112 and peg.113 and peg.114 and peg.115 and peg.116 and peg.117 and peg.118 and peg.119 and peg.120 and peg.121 and peg.122 and peg.123 and peg.124 and peg.125 and peg.130 and peg.131 and peg.132 and peg.134 and peg.138 and peg.139 and peg.2195 and peg.295 and peg.296 and peg.297 and peg.33 and peg.3617 and peg.3628 and peg.3636 and peg.3648 and peg.3652 and peg.3666 and peg.3674 and peg.3702 and peg.3730 and peg.4185 and peg.4198 and peg.4263 and peg.4277 and peg.4278 and peg.4316 and peg.4318 and peg.4331 and peg.4433 and peg.4434 and peg.4435 and peg.4534 and peg.4537 and peg.4613 and peg.5159 and peg.5191 and peg.5292 and peg.5295 and peg.5297 and peg.5311 and peg.59 and peg.73 and peg.83 and peg.85 and peg.90 and peg.94 and peg.95 and peg.96) or (peg.101 and peg.102 and peg.105 and peg.106 and peg.107 and peg.108 and peg.109 and peg.1093 and peg.11 and peg.110 and peg.111 and peg.112 and peg.113 and peg.114 and peg.115 and peg.116 and peg.117 and peg.118 and peg.119 and peg.120 and peg.121 and peg.122 and peg.123 and peg.124 and peg.125 and peg.130 and peg.131 and peg.132 and peg.134 and peg.138 and peg.139 and peg.2195 and peg.295 and peg.296 and peg.297 and peg.33 and peg.3617 and peg.3628 and peg.3636 and peg.3648 and peg.3652 and peg.3666 and peg.3674 and peg.3702 and peg.3730 and peg.4185 and peg.4198 and peg.4263 and peg.4277 and peg.4278 and peg.4316 and peg.4318 and peg.4331 and peg.4433 and peg.4434 and peg.4435 and peg.4534 and peg.4613 and peg.4918 and peg.5159 and peg.5191 and peg.5292 and peg.5295 and peg.5297 and peg.5311 and peg.59 and peg.73 and peg.83 and peg.85 and peg.90 and peg.94 and peg.95 and peg.96) or (peg.101 and peg.102 and peg.105 and peg.106 and peg.107 and peg.108 and peg.109 and peg.1093 and peg.11 and peg.110 and peg.111 and peg.112 and peg.113 and peg.114 and peg.115 and peg.116 and peg.117 and peg.118 and peg.119 and peg.120 and peg.121 and peg.122 and peg.123 and peg.124 and peg.125 and peg.130 and peg.131 and peg.132 and peg.134 and peg.138 and peg.139 and peg.2195 and peg.295 and peg.296 and peg.297 and peg.33 and peg.3617 and peg.3636 and peg.3648 and peg.3652 and peg.3666 and peg.3674 and peg.368 and peg.3702 and peg.3730 and peg.4143 and peg.4185 and peg.4198 and peg.4263 and peg.4277 and peg.4278 and peg.4316 and peg.4318 and peg.4331 and peg.4433 and peg.4434 and peg.4435 and peg.4534 and peg.4537 and peg.4613 and peg.5159 and peg.5191 and peg.5292 and peg.5295 and peg.5297 and peg.5311 and peg.59 and peg.73 and peg.83 and peg.85 and peg.94 and peg.95 and peg.96) or (peg.101 and peg.102 and peg.105 and peg.106 and peg.107 and peg.108 and peg.109 and peg.1093 and peg.11 and peg.110 and peg.111 and peg.112 and peg.113 and peg.114 and peg.115 and peg.116 and peg.117 and peg.118 and peg.119 and peg.120 and peg.121 and peg.122 and peg.123 and peg.124 and peg.125 and peg.130 and peg.131 and peg.132 and peg.134 and peg.138 and peg.139 and peg.2195 and peg.295 and peg.296 and peg.297 and peg.33 and peg.3617 and peg.3636 and peg.3648 and peg.3652 and peg.3666 and peg.3674 and peg.368 and peg.3702 and peg.3730 and peg.4143 and peg.4185 and peg.4198 and peg.4263 and peg.4277 and peg.4278 and peg.4316 and peg.4318 and peg.4331 and peg.4433 and peg.4434 and peg.4435 and peg.4534 and peg.4613 and peg.4918 and peg.5159 and peg.5191 and peg.5292 and peg.5295 and peg.5297 and peg.5311 and peg.59 and peg.73 and peg.83 and peg.85 and peg.94 and peg.95 and peg.96) or (peg.101 and peg.102 and peg.105 and peg.106 and peg.107 and peg.108 and peg.109 and peg.1093 and peg.11 and peg.110 and peg.111 and peg.112 and peg.113 and peg.114 and peg.115 and peg.116 and peg.117 and peg.118 and peg.119 and peg.120 and peg.121 and peg.122 and peg.123 and peg.124 and peg.125 and peg.130 and peg.131 and peg.132 and peg.134 and peg.138 and peg.139 and peg.2195 and peg.295 and peg.296 and peg.297 and peg.33 and peg.3617 and peg.3636 and peg.3648 and peg.3652 and peg.3666 and peg.3674 and peg.368 and peg.3702 and peg.3730 and peg.4185 and peg.4198 and peg.4220 and peg.4263 and peg.4277 and peg.4278 and peg.4316 and peg.4318 and peg.4331 and peg.4433 and peg.4434 and peg.4435 and peg.4534 and peg.4537 and peg.4613 and peg.5159 and peg.5191 and peg.5292 and peg.5295 and peg.5297 and peg.5311 and peg.59 and peg.73 and peg.83 and peg.85 and peg.94 and peg.95 and peg.96) or (peg.101 and peg.102 and peg.105 and peg.106 and peg.107 and peg.108 and peg.109 and peg.1093 and peg.11 and peg.110 and peg.111 and peg.112 and peg.113 and peg.114 and peg.115 and peg.116 and peg.117 and peg.118 and peg.119 and peg.120 and peg.121 and peg.122 and peg.123 and peg.124 and peg.125 and peg.130 and peg.131 and peg.132 and peg.134 and peg.138 and peg.139 and peg.2195 and peg.295 and peg.296 and peg.297 and peg.33 and peg.3617 and peg.3636 and peg.3648 and peg.3652 and peg.3666 and peg.3674 and peg.368 and peg.3702 and peg.3730 and peg.4185 and peg.4198 and peg.4220 and peg.4263 and peg.4277 and peg.4278 and peg.4316 and peg.4318 and peg.4331 and peg.4433 and peg.4434 and peg.4435 and peg.4534 and peg.4613 and peg.4918 and peg.5159 and peg.5191 and peg.5292 and peg.5295 and peg.5297 and peg.5311 and peg.59 and peg.73 and peg.83 and peg.85 and peg.94 and peg.95 and peg.96) or (peg.101 and peg.102 and peg.105 and peg.106 and peg.107 and peg.108 and peg.109 and peg.1093 and peg.11 and peg.110 and peg.111 and peg.112 and peg.113 and peg.114 and peg.115 and peg.116 and peg.117 and peg.118 and peg.119 and peg.120 and peg.121 and peg.122 and peg.123 and peg.124 and peg.125 and peg.130 and peg.131 and peg.132 and peg.134 and peg.138 and peg.139 and peg.2195 and peg.295 and peg.296 and peg.297 and peg.33 and peg.3617 and peg.3636 and peg.3648 and peg.3652 and peg.3666 and peg.3674 and peg.368 and peg.3702 and peg.3730 and peg.4185 and peg.4198 and peg.4263 and peg.4277 and peg.4278 and peg.4316 and peg.4318 and peg.4331 and peg.4433 and peg.4434 and peg.4435 and peg.4534 and peg.4537 and peg.4613 and peg.5159 and peg.5191 and peg.5292 and peg.5295 and peg.5297 and peg.5311 and peg.59 and peg.73 and peg.83 and peg.85 and peg.90 and peg.94 and peg.95 and peg.96) or (peg.101 and peg.102 and peg.105 and peg.106 and peg.107 and peg.108 and peg.109 and peg.1093 and peg.11 and peg.110 and peg.111 and peg.112 and peg.113 and peg.114 and peg.115 and peg.116 and peg.117 and peg.118 and peg.119 and peg.120 and peg.121 and peg.122 and peg.123 and peg.124 and peg.125 and peg.130 and peg.131 and peg.132 and peg.134 and peg.138 and peg.139 and peg.2195 and peg.295 and peg.296 and peg.297 and peg.33 and peg.3617 and peg.3636 and peg.3648 and peg.3652 and peg.3666 and peg.3674 and peg.368 and peg.3702 and peg.3730 and peg.4185 and peg.4198 and peg.4263 and peg.4277 and peg.4278 and peg.4316 and peg.4318 and peg.4331 and peg.4433 and peg.4434 and peg.4435 and peg.4534 and peg.4613 and peg.4918 and peg.5159 and peg.5191 and peg.5292 and peg.5295 and peg.5297 and peg.5311 and peg.59 and peg.73 and peg.83 and peg.85 and peg.90 and peg.94 and peg.95 and peg.96) or (peg.101 and peg.102 and peg.105 and peg.106 and peg.107 and peg.108 and peg.109 and peg.1093 and peg.11 and peg.110 and peg.111 and peg.112 and peg.113 and peg.114 and peg.115 and peg.116 and peg.117 and peg.118 and peg.119 and peg.120 and peg.121 and peg.122 and peg.123 and peg.124 and peg.125 and peg.130 and peg.131 and peg.132 and peg.134 and peg.138 and peg.139 and peg.295 and peg.296 and peg.297 and peg.3090 and peg.33 and peg.3617 and peg.3628 and peg.3636 and peg.3648 and peg.3652 and peg.3666 and peg.3674 and peg.3702 and peg.3730 and peg.4143 and peg.4185 and peg.4198 and peg.4263 and peg.4316 and peg.4318 and peg.4331 and peg.4433 and peg.4434 and peg.4435 and peg.4448 and peg.4449 and peg.4451 and peg.4534 and peg.4537 and peg.4613 and peg.5159 and peg.5191 and peg.5292 and peg.5295 and peg.5297 and peg.5311 and peg.59 and peg.73 and peg.83 and peg.85 and peg.94 and peg.95 and peg.96) or (peg.101 and peg.102 and peg.105 and peg.106 and peg.107 and peg.108 and peg.109 and peg.1093 and peg.11 and peg.110 and peg.111 and peg.112 and peg.113 and peg.114 and peg.115 and peg.116 and peg.117 and peg.118 and peg.119 and peg.120 and peg.121 and peg.122 and peg.123 and peg.124 and peg.125 and peg.130 and peg.131 and peg.132 and peg.134 and peg.138 and peg.139 and peg.295 and peg.296 and peg.297 and peg.3090 and peg.33